Genome-scale model of Yarrowia lipolytica W29 (yhong075-sketch/iyali26_gem): One carbon pool by folate
Organism: Yarrowia lipolytica
14 reactions and 10 genes.

- NAD + 5,10-methylenetetrahydrofolate → H+_p+1 + NADH + 5,10-methenyl-THF in the cytoplasm. methylenetetrahydrofolate dehydrogenase (NAD) (EC 1.5.1.15), encoded by YALI1_B15928g [YALI1B15928g]. Rhea 22812, 22813; KEGG R01220; MetaNetX MNXR188456.
- H+_p+1 + NADPH + 5,10-methylenetetrahydrofolate → NADP(+)_C21H28N7O17P3 + 5-methyltetrahydrofolate in the cytoplasm. 5,10-methylenetetrahydrofolate reductase (NADPH) (EC 1.5.1.20), encoded by YALI1_B19021g [YALI1B19021g] or COBRAProtein60 [YALI1B00578g].
- NADP(+)_C21H28N7O17P3 + 5,10-methylenetetrahydrofolate ⇌ NADPH + 5,10-methenyl-THF + 2 H+_p+1 in the cytoplasm. methylenetetrahydrofolate dehydrogenase (NADP) (EC 1.5.1.5, 3.5.4.9, 6.3.4.3), encoded by COBRAProtein347 [YALI1E01589g] or YALI1_F38386g [YALI1F38386g]. Rhea 22812, 22813; KEGG R01220; MetaNetX MNXR188456.
- ATP + 5-formyltetrahydrofolic acid + H+_p+1 → phosphate + ADP + 5,10-methenyl-THF in the cytoplasm. 5-formethyltetrahydrofolate cyclo-ligase (EC 6.3.3.2), encoded by YALI1_D01489g [YALI1D01489g]. Rhea 10488, 10489; KEGG R02301; MetaNetX MNXR153621.
- H2O + 5,10-methenyl-THF ⇌ H+_p+1 + 10-formyl-THF in the cytoplasm. methenyltetrahydrofolate cyclohydrolase (EC 3.5.4.9, 1.5.1.5, 6.3.4.3), encoded by COBRAProtein347 [YALI1E01589g] or YALI1_F38386g [YALI1F38386g]. MetaNetX MNXR180529.
- NADP(+)_C21H28N7O17P3 + dihydrofolic acid + 5 H+_p+1 → NADPH + THF in the cytoplasm. dihydrofolate:NADP+ oxidoreductase (EC 1.5.1.3), encoded by YALI1_C17947g [YALI1C17947g]. Rhea 31103, 31104; KEGG R02236; MetaNetX MNXR97400. Closed in the default model.
- formate + ATP + THF → phosphate + ADP + 10-formyl-THF + 2 H+_p+1 in the cytoplasm. formate-tetrahydrofolate ligase (EC 6.3.4.3, 1.5.1.5, 3.5.4.9), encoded by COBRAProtein347 [YALI1E01589g] or YALI1_F38386g [YALI1F38386g]. Rhea 20221, 20222; KEGG R00943; MetaNetX MNXR191099.
- H2O + 5,10-methenyl-THF + 5-phospho-ribosyl-glycineamide → 5'-phosphoribosyl-N-formylglycineamide + THF in the cytoplasm. empty (EC 2.1.2.2), encoded by YALI1_D03865g [YALI1D03865g].
- 5,10-methylenetetrahydrofolate + NADP(+)_C21H28N7O17P3 ⇌ NADPH + 5,10-methenyl-THF + 2 H+_p+1 in the mitochondria. methylenetetrahydrofolate dehydrogenase (NADP) (EC 1.5.1.5, 3.5.4.9, 6.3.4.3), encoded by COBRAProtein347 [YALI1E01589g] or YALI1_F38386g [YALI1F38386g]. Rhea 22812, 22813; KEGG R01220; MetaNetX MNXR188456.
- H2O + 5,10-methenyl-THF ⇌ H+_p+1 + 10-formyl-THF in the mitochondria. methenyltetrahydrifikate cyclohydrolase (EC 3.5.4.9, 1.5.1.5, 6.3.4.3), encoded by COBRAProtein347 [YALI1E01589g] or YALI1_F38386g [YALI1F38386g]. Rhea 34767, 34768; KEGG R02300; MetaNetX MNXR153595.
- NADP(+)_C21H28N7O17P3 + dihydrofolic acid + 5 H+_p+1 → THF + NADPH in the mitochondria. dihydrofolate:NADP+ oxidoreductase (EC 1.5.1.3), encoded by YALI1_C17947g [YALI1C17947g]. Rhea 31103, 31104; KEGG R02236; MetaNetX MNXR97400. Closed in the default model.
- ATP + THF + formate → phosphate + ADP + 10-formyl-THF + 2 H+_p+1 in the mitochondria. formate-tetrahydrofolate ligase (EC 6.3.4.3, 1.5.1.5, 3.5.4.9), encoded by COBRAProtein347 [YALI1E01589g] or YALI1_F38386g [YALI1F38386g]. Rhea 20221, 20222; KEGG R00943; MetaNetX MNXR191099.
- 10-formyl-THF + Met-tRNA(Met) → H+_p+1 + THF + fMet-tRNA(fMet) in the mitochondria. methionyl-tRNA formyltransferase (EC 2.1.2.9), encoded by YALI1_F10110g [YALI1F10110g]. MetaNetX MNXR153587.
- H2O + 5,10-methenyl-THF → H+_p+1 + 5-formyltetrahydrofolic acid in the mitochondria. tetrahydrofolate aminomethyltransferase (EC 2.1.2.10), encoded by YALI1_F04082g [YALI1F04082g]. Rhea 34767, 34768; KEGG R02300; MetaNetX MNXR153595.

Genes: YALI1_B19021g, COBRAProtein60, YALI1_D01489g, COBRAProtein347, YALI1_F38386g, YALI1_F10110g, YALI1_B15928g, YALI1_F04082g, YALI1_D03865g, YALI1_C17947g